Organism: Rattus norvegicus
Category: Metabolic
Propagated by homology from PW023628

Summary:
A triglyceride (TG, triacylglycerol, TAG, or triacylglyceride) is an ester derived from glycerol and three fatty acids. Triglycerides are the main constituents of body fat in humans and other animals, as well as vegetable fat. They are also present in the blood to enable the bidirectional transference of adipose fat and blood glucose from the liver, and are a major component of human skin oils (Wikipedia). De novo biosynthesis of triglycerides is also known as the phosphatidic acid pathway, and it is mainly associated with the liver and adipose tissue. All membrane-localized enzymes are coloured dark green in the image. First, dihydroxyacetone phosphate (or glycerone phosphate) from glycolysis is used by the cytosolic enzyme glycerol-3-phosphate dehydrogenase [NAD(+)] to synthesize sn-glycerol 3-phosphate. Second, the mitochondrial outer membrane enzyme glycerol-3-phosphate acyltransferase esterifies an acyl-group to the sn-1 position of sn-glycerol 3-phosphate to form 1-acyl-sn-glycerol 3-phosphate (lysophosphatidic acid or LPA). The next three steps are localized to the endoplasmic reticulum membrane. The enzyme 1-acyl-sn-glycerol-3-phosphate acyltransferase converts LPA into phosphatidic acid (1,2-diacyl-sn-glycerol 3-phosphate) by esterifying an acyl-group to the sn-2 position of the glycerol backbone. Next, magnesium-dependent phosphatidate phosphatase catalyzes the conversion of phosphatidic acid into diacylglycerol. Last, the enzyme diacylglycerol O-acyltransferase synthesizes triacylglycerol from diacylglycerol and a fatty acyl-CoA.

Proteins:
Glycerol-3-phosphate dehydrogenase [NAD(+)] (Gpd1l, D3ZAP9); Glycerol-3-phosphate acyltransferase 2, mitochondrial (Gpat2, D3ZI76); 1-acylglycerol-3-phosphate O-acyltransferase 1; Lipin 2; Diacylglycerol O-acyltransferase 1 (Dgat1, Q9ERM3)

Metabolites:
Clupanodonoyl-CoA; Coenzyme A; DG(20:1(11Z)/20:1(11Z)/0:0); Dihydroxyacetone phosphate; Glycerol 3-phosphate; Gondoyl-CoA; Hydrogen Ion; LPA(20:1(11Z)/0:0); NAD; NADH; PA(20:1(11Z)/20:1(11Z)); Phosphate; TG(20:1(11Z)/20:1(11Z)/22:5(7Z,10Z,13Z,16Z,19Z)); Water

Steps:
1. NADH + Dihydroxyacetone phosphate + Hydrogen Ion => NAD + Glycerol 3-phosphate; catalyst: Glycerol-3-phosphate dehydrogenase [NAD(+)], cytoplasmic (Gpd1l)
2. Gondoyl-CoA + Glycerol 3-phosphate => Coenzyme A + LPA(20:1(11Z)/0:0); catalyst: Glycerol-3-phosphate acyltransferase 2, mitochondrial (Gpat2)
3. Transport: LPA(20:1(11Z)/0:0) [Mitochondrial Outer Membrane] => LPA(20:1(11Z)/0:0) [Endoplasmic Reticulum Membrane]
4. Gondoyl-CoA + LPA(20:1(11Z)/0:0) => Coenzyme A + PA(20:1(11Z)/20:1(11Z)); catalyst: 1-acylglycerol-3-phosphate O-acyltransferase 1
5. Water + PA(20:1(11Z)/20:1(11Z)) => Phosphate + DG(20:1(11Z)/20:1(11Z)/0:0); catalyst: Lipin 2
6. Clupanodonoyl-CoA + DG(20:1(11Z)/20:1(11Z)/0:0) => Coenzyme A + TG(20:1(11Z)/20:1(11Z)/22:5(7Z,10Z,13Z,16Z,19Z)); catalyst: Diacylglycerol O-acyltransferase (Dgat1)

Linked pathways:
Glycolysis via Dihydroxyacetone phosphate

Pathway: De Novo Triacylglycerol Biosynthesis TG(20:1(11Z)/20:1(11Z)/22:5(7Z,10Z,13Z,16Z,19Z)) (SMP0091621, PW092642)